bin_013 (David-Lee86/min-com-choc): adenosine ribonucleotides de novo biosynthesis
Organism: an organism or community that the file does not name
3 reactions and 2 genes.

1. ATP:AMP phosphotransferase (ADENYL-KIN-RXN)
   ATP + AMP <-> 2 ADP  (cytosol)

2. IMP:L-aspartate ligase (GDP-forming) (ADENYLOSUCCINATE-SYNTHASE-RXN)
   L-aspartate + IMP + GTP -> N6-(1,2-dicarboxyethyl)AMP + phosphate + GDP + 2 H+  (cytosol)
   Genes: bin_013_contig26_36556_37854_-

3. N6-(1,2-Dicarboxyethyl)AMP AMP-lyase (AMPSYN-RXN)
   N6-(1,2-dicarboxyethyl)AMP -> AMP + fumarate  (cytosol)
   Genes: bin_013_contig29_28354_29724_-